Naphthalene degradation in Bordetella bronchialis
Subsystem of 463025.4 (emmamglass/ProbioticsAndWomensHealth), a genome-scale metabolic model of Bordetella bronchialis. It holds 6 reactions and 20 genes.
The model file names no subsystems; reactions are grouped by the subsystem or pathway that their identifiers have in BiGG, VMH, KEGG or MetaCyc, so a group may be only a fragment of its pathway.
Identifiers like lfu:HR49_11570 are KEGG genes, often of other species, which seem to stand in for this genome's matching genes.

1. Alcohol:Nad+ Oxidoreductase, EC 1.1.1.1
   (2-Naphthyl)methanol + NAD <=> 2-Naphthaldehyde + NADH + H+  (cytosol)
   Genes: lfu:HR49_11570 or bxe:Bxe_C1266 or bhz:ACR54_02022 or nen:NCHU2750_03280 or bbro:BAU06_13590 or bbro:BAU06_19255 or bbro:BAU06_00940 or rle:pRL100135 or reh:H16_B1699 or bxe:Bxe_B2357 or rle:RL3344 or esi:Exig_1536 or rle:pRL120602 or acac:EYQ97_13520 or sli:Slin_4200 or bxe:Bxe_B1066

2. 1-Hydroxymethylnaphthalene:Nad+ Oxidoreductase, EC 1.1.1.1
   1-Naphthalenemethanol + NAD <=> 1-Naphthaldehyde + NADH + H+  (cytosol)
   Genes: lfu:HR49_11570 or bxe:Bxe_C1266 or bhz:ACR54_02022 or nen:NCHU2750_03280 or bbro:BAU06_13590 or bbro:BAU06_19255 or bbro:BAU06_00940 or rle:pRL100135 or reh:H16_B1699 or bxe:Bxe_B2357 or rle:RL3344 or esi:Exig_1536 or rle:pRL120602 or acac:EYQ97_13520 or sli:Slin_4200 or bxe:Bxe_B1066

3. Salicylate,Nadh:Oxygen Oxidoreductase (1-Hydroxylating,Decarboxylating), EC 1.14.13.1
   m-Cresotic acid + NADH + O2 + 2 H+ => 4-Methylcatechol + H2O + NAD + CO2  (cytosol)
   Genes: bbro:BAU06_10265 or bbro:BAU06_25045 or sgv:B1H19_08400

4. Salicylate,Nadh:Oxygen Oxidoreductase (1-Hydroxylating,Decarboxylating), EC 1.14.13.1
   3-Methylsalicylate + NADH + O2 + 2 H+ => 3-Methylcatechol + H2O + NAD + CO2  (cytosol)
   Genes: bbro:BAU06_10265 or bbro:BAU06_25045 or sgv:B1H19_08400

5. Salicylate,Nadh:Oxygen Oxidoreductase (1-Hydroxylating,Decarboxylating), EC 1.14.13.1
   4-Hydroxymethylsalicylate + NADH + O2 + 2 H+ => 4-Hydroxymethylcatechol + H2O + NAD + CO2  (cytosol)
   Genes: bbro:BAU06_10265 or bbro:BAU06_25045 or sgv:B1H19_08400

6. 2-hydroxy-2H-chromene-2-carboxylate-(3E)-4-(2-hydroxyphenyl)-2-oxobut-3-enoate isomerase, EC 5.3.99.-, 5.99.1.4
   trans-O-Hydroxybenzylidenepyruvate => 2-Hydroxychromene-2-carboxylate  (cytosol)
   Genes: cna:AB433_10405

Genes: lfu:HR49_11570, bxe:Bxe_C1266, bhz:ACR54_02022, nen:NCHU2750_03280, bbro:BAU06_13590, bbro:BAU06_19255, bbro:BAU06_00940, rle:pRL100135, reh:H16_B1699, bxe:Bxe_B2357, rle:RL3344, esi:Exig_1536, rle:pRL120602, acac:EYQ97_13520, sli:Slin_4200, bxe:Bxe_B1066, bbro:BAU06_10265, bbro:BAU06_25045, sgv:B1H19_08400, cna:AB433_10405